One subsystem of Lactobacillus jensenii 1153 (Tjmoutinho/Lactobacillus), a genome-scale metabolic model of Lactobacillus jensenii 1153: 7 reactions and 1 gene.
The model file names no subsystems; reactions are grouped by the subsystem or pathway that their identifiers have in BiGG, VMH, KEGG or MetaCyc, so a group may be only a fragment of its pathway.

1. L-Tyrosine:2-oxoglutarate aminotransferase, EC 2.6.1.1, 2.6.1.5, 2.6.1.57
   2-Oxoglutarate + L-Tyrosine ⇌ L-Glutamate + p-hydroxyphenylpyruvate  (cytosol)
   Genes: 440497_._10_._peg_._1476

2. S-adenosyl-L-methionine:3-(all-trans-octaprenyl)benzene-1,2-diol 2-O-methyltransferase, EC 2.1.1.222
   S-Adenosyl-L-methionine + 2-Octaprenyl-6-hydroxyphenol → S-Adenosyl-homocysteine + H+ + 2-Octaprenyl-6-methoxyphenol  (cytosol)

3. all-trans-octaprenyl-diphosphate:4-hydroxybenzoate 3-octaprenyltransferase, EC 2.5.1.-, 2.5.1.39
   4-Hydroxybenzoate + Farnesylfarnesylgeraniol → PPi + H+ + 3-Octaprenyl-4-hydroxybenzoate  (cytosol)

4. 3-octaprenyl-4-hydroxybenzoate carboxy-lyase, EC 4.1.1.-
   H+ + 3-Octaprenyl-4-hydroxybenzoate → CO2 + 2-Octaprenylphenol  (cytosol)

5. rxn03397_c, EC 2.1.1.201
   S-Adenosyl-L-methionine + 2-Octaprenyl-6-methoxy-1,4-benzoquinone → S-Adenosyl-homocysteine + H+ + 2-Octaprenyl-3-methyl-6-methoxy-1,4-benzoquinone  (cytosol)

6. 2-Octaprenyl-3-methyl-6-methoxy-1,4-benzoquinone ,NADPH2:oxygen oxidoreductase, EC 1.14.13.-
   NADPH + O2 + H+ + 2-Octaprenyl-3-methyl-6-methoxy-1,4-benzoquinone → H2O + NADP + 2-Octaprenyl-3-methyl-5-hydroxy-6-methoxy-1,4-benzoquinone  (cytosol)

7. 3-demethylubiquinone-9 3-o-methyltransferase, EC 2.1.1.64
   S-Adenosyl-L-methionine + 2-Octaprenyl-3-methyl-5-hydroxy-6-methoxy-1,4-benzoquinone → S-Adenosyl-homocysteine + H+ + Ubiquinone-8  (cytosol)

Subsystem: Ubiquinone and other terpenoid-quinone biosynthesis